Glycerophospholipid metabolism in Bacillus wiedmannii BAG5X2 1 (part 2 of 2)
Subsystem of AGORA2 Bacillus wiedmannii BAG5X2 1, a genome-scale metabolic model of Bacillus wiedmannii BAG5X2 1, version 2.01. It holds 189 reactions and 35 genes.

- H+ + Phosphatidylserine (14-methyl-hexadecanoyl, anteiso-C17) → CO2 + Phosphatidylethanolamine (14-methyl-hexadecanoyl, anteiso-C17) in the cytosol. anteisoheptadecanoyl-phosphatidylserine decarboxylase (EC 4.1.1.65), encoded by Bacillus_wiedmannii_BAG5X2_1__.RAST.CDS.566. MetaNetX MNXR28690.
- Glycerol 3-phosphate + H+ + fa1coa,Iso-C14:0 CoA Isotetradecanoyl-CoA → 1-isotetradecanoyl-sn-glycerol 3-phosphate (12-methyl-tridecanoyl, iso-C14) + CoA in the cytosol. isotetradecanoyl-glycerol-3-phosphate O-acyltransferase (EC 2.3.1.15), encoded by Bacillus_wiedmannii_BAG5X2_1__.RAST.CDS.1468 and Bacillus_wiedmannii_BAG5X2_1__.RAST.CDS.1126. MetaNetX MNXR28664.
- 1-isotetradecanoyl-sn-glycerol 3-phosphate (12-methyl-tridecanoyl, iso-C14) + fa1coa,Iso-C14:0 CoA Isotetradecanoyl-CoA → CoA + H+ + 1,2-diisotetradecanoyl-sn-glycerol 3-phosphate (12-methyl-tridecanoyl, iso-C14) in the cytosol. isotetradecanoyl-1-acylglycerol-3-phosphate O-acyltransferase (EC 2.3.1.51), encoded by Bacillus_wiedmannii_BAG5X2_1__.RAST.CDS.5850 or Bacillus_wiedmannii_BAG5X2_1__.RAST.CDS.2967. MetaNetX MNXR28673.
- CTP + H+ + 1,2-diisotetradecanoyl-sn-glycerol 3-phosphate (12-methyl-tridecanoyl, iso-C14) → CDP-1,2-diisotetradecanoylglycerol (12-methyl-tridecanoyl, iso-C14) + Diphosphate in the cytosol. isotetradecanoyl-phosphatidate cytidylyltransferase (EC 2.7.7.41), encoded by Bacillus_wiedmannii_BAG5X2_1__.RAST.CDS.1157. MetaNetX MNXR80503.
- CDP-1,2-diisotetradecanoylglycerol (12-methyl-tridecanoyl, iso-C14) + Glycerol 3-phosphate → CMP + H+ + Phosphatidylglycerophosphate (12-methyltridecanoyl, iso-C14) in the cytosol. isotetradecanoyl-CDPdiacylglycerolsn-glycerol-3-phosphate 3-phosphatidyltransferase (EC 2.7.8.5), encoded by Bacillus_wiedmannii_BAG5X2_1__.RAST.CDS.1197. MetaNetX MNXR28718.
- H2O + Phosphatidylglycerophosphate (12-methyltridecanoyl, iso-C14) → Phosphatidylglycerol (12-methyltridecanoyl, iso-C14) + phosphate in the cytosol. isotetradecanoyl-Phosphatidylglycerophosphate phosphohydrolase (EC 3.1.3.27), encoded by Bacillus_wiedmannii_BAG5X2_1__.RAST.CDS.128 or Bacillus_wiedmannii_BAG5X2_1__.RAST.CDS.2904 or Bacillus_wiedmannii_BAG5X2_1__.RAST.CDS.3973. MetaNetX MNXR28724.
- CDP-1,2-diisotetradecanoylglycerol (12-methyl-tridecanoyl, iso-C14) + L-serine → CMP + H+ + Phosphatidylserine (12-methyl-tridecanoyl, iso-C14) in the cytosol. isotetradecanoyl-CDPdiacylglycerol-serine O-phosphatidyltransferase (EC 2.7.8.8), encoded by Bacillus_wiedmannii_BAG5X2_1__.RAST.CDS.4290 or Bacillus_wiedmannii_BAG5X2_1__.RAST.CDS.3846. MetaNetX MNXR28685.
- H+ + Phosphatidylserine (12-methyl-tridecanoyl, iso-C14) → CO2 + Phosphatidylethanolamine (12-methyl-tridecanoyl, iso-C14) in the cytosol. isotetradecanoyl-phosphatidylserine decarboxylase (EC 4.1.1.65), encoded by Bacillus_wiedmannii_BAG5X2_1__.RAST.CDS.566. MetaNetX MNXR28691.
- Glycerol 3-phosphate + H+ + fa3coa,Iso-C15:0 CoA Isopentadecanoyl-CoA → 1-isopentadecanoyl-sn-glycerol 3-phosphate (13-methyl-tetradecanoyl, iso-C15) + CoA in the cytosol. isopentadecanoyl-glycerol-3-phosphate O-acyltransferase (EC 2.3.1.15), encoded by Bacillus_wiedmannii_BAG5X2_1__.RAST.CDS.1468 and Bacillus_wiedmannii_BAG5X2_1__.RAST.CDS.1126. MetaNetX MNXR28665.
- 1-isopentadecanoyl-sn-glycerol 3-phosphate (13-methyl-tetradecanoyl, iso-C15) + fa3coa,Iso-C15:0 CoA Isopentadecanoyl-CoA → CoA + H+ + 1,2-diisopentadecanoyl-sn-glycerol 3-phosphate (13-methyl-tetradecanoyl, iso-C15) in the cytosol. isopentadecanoyl-1-acylglycerol-3-phosphate O-acyltransferase (EC 2.3.1.51), encoded by Bacillus_wiedmannii_BAG5X2_1__.RAST.CDS.5850 or Bacillus_wiedmannii_BAG5X2_1__.RAST.CDS.2967. MetaNetX MNXR28674.
- CTP + H+ + 1,2-diisopentadecanoyl-sn-glycerol 3-phosphate (13-methyl-tetradecanoyl, iso-C15) → CDP-1,2-diisopentadecanoylglycerol (13-methyl-tetradecanoyl, iso-C15) + Diphosphate in the cytosol. isopentadecanoyl-phosphatidate cytidylyltransferase (EC 2.7.7.41), encoded by Bacillus_wiedmannii_BAG5X2_1__.RAST.CDS.1157. MetaNetX MNXR80504.
- CDP-1,2-diisopentadecanoylglycerol (13-methyl-tetradecanoyl, iso-C15) + Glycerol 3-phosphate → CMP + H+ + Phosphatidylglycerophosphate (13-methyltetradecanoyl, iso-C15) in the cytosol. isopentadecanoyl-CDPdiacylglycerolsn-glycerol-3-phosphate 3-phosphatidyltransferase (EC 2.7.8.5), encoded by Bacillus_wiedmannii_BAG5X2_1__.RAST.CDS.1197. MetaNetX MNXR28719.
- H2O + Phosphatidylglycerophosphate (13-methyltetradecanoyl, iso-C15) → Phosphatidylglycerol (13-methyltetradecanoyl, iso-C15) + phosphate in the cytosol. isopentadecanoyl-Phosphatidylglycerophosphate phosphohydrolase (EC 3.1.3.27), encoded by Bacillus_wiedmannii_BAG5X2_1__.RAST.CDS.3973 or Bacillus_wiedmannii_BAG5X2_1__.RAST.CDS.128 or Bacillus_wiedmannii_BAG5X2_1__.RAST.CDS.2904. MetaNetX MNXR28725.
- CDP-1,2-diisopentadecanoylglycerol (13-methyl-tetradecanoyl, iso-C15) + L-serine → CMP + H+ + Phosphatidylserine (13-methyl-tetradecanoyl, iso-C15) in the cytosol. isopentadecanoyl-CDPdiacylglycerol-serine O-phosphatidyltransferase (EC 2.7.8.8), encoded by Bacillus_wiedmannii_BAG5X2_1__.RAST.CDS.4290 or Bacillus_wiedmannii_BAG5X2_1__.RAST.CDS.3846. MetaNetX MNXR28686.
- H+ + Phosphatidylserine (13-methyl-tetradecanoyl, iso-C15) → CO2 + Phosphatidylethanolamine (13-methyl-tetradecanoyl, iso-C15) in the cytosol. isopentadecanoyl-phosphatidylserine decarboxylase (EC 4.1.1.65), encoded by Bacillus_wiedmannii_BAG5X2_1__.RAST.CDS.566. MetaNetX MNXR28692.
- Glycerol 3-phosphate + H+ + fa6coa,Iso-C16:0 CoA Isohexadecanoyl-CoA → 1-isohexadecanoyl-sn-glycerol 3-phosphate (14-methyl-pentadecanoyl, iso-C16) + CoA in the cytosol. isohexadecanoyl-glycerol-3-phosphate O-acyltransferase (EC 2.3.1.15), encoded by Bacillus_wiedmannii_BAG5X2_1__.RAST.CDS.1126 and Bacillus_wiedmannii_BAG5X2_1__.RAST.CDS.1468. MetaNetX MNXR28667.
- 1-isohexadecanoyl-sn-glycerol 3-phosphate (14-methyl-pentadecanoyl, iso-C16) + fa6coa,Iso-C16:0 CoA Isohexadecanoyl-CoA → CoA + H+ + 1,2-diisohexadecanoyl-sn-glycerol 3-phosphate (14-methyl-pentadecanoyl, iso-C16) in the cytosol. isohexadecanoyl-1-acylglycerol-3-phosphate O-acyltransferase (EC 2.3.1.51), encoded by Bacillus_wiedmannii_BAG5X2_1__.RAST.CDS.2967 or Bacillus_wiedmannii_BAG5X2_1__.RAST.CDS.5850. MetaNetX MNXR28676.
- CTP + H+ + 1,2-diisohexadecanoyl-sn-glycerol 3-phosphate (14-methyl-pentadecanoyl, iso-C16) → CDP-1,2-diisohexadecanoylglycerol (14-methyl-pentadecanoyl, iso-C16) + Diphosphate in the cytosol. isohexadecanoyl-phosphatidate cytidylyltransferase (EC 2.7.7.41), encoded by Bacillus_wiedmannii_BAG5X2_1__.RAST.CDS.1157. MetaNetX MNXR80506.
- CDP-1,2-diisohexadecanoylglycerol (14-methyl-pentadecanoyl, iso-C16) + Glycerol 3-phosphate → CMP + H+ + Phosphatidylglycerophosphate (14-methylpentadecanoyl, iso-C16) in the cytosol. isohexadecanoyl-CDPdiacylglycerolsn-glycerol-3-phosphate 3-phosphatidyltransferase (EC 2.7.8.5), encoded by Bacillus_wiedmannii_BAG5X2_1__.RAST.CDS.1197. MetaNetX MNXR28721.
- H2O + Phosphatidylglycerophosphate (14-methylpentadecanoyl, iso-C16) → Phosphatidylglycerol (14-methylpentadecanoyl, iso-C16) + phosphate in the cytosol. isohexadecanoyl-Phosphatidylglycerophosphate phosphohydrolase (EC 3.1.3.27), encoded by Bacillus_wiedmannii_BAG5X2_1__.RAST.CDS.3973 or Bacillus_wiedmannii_BAG5X2_1__.RAST.CDS.128 or Bacillus_wiedmannii_BAG5X2_1__.RAST.CDS.2904. MetaNetX MNXR28727.
- CDP-1,2-diisohexadecanoylglycerol (14-methyl-pentadecanoyl, iso-C16) + L-serine → CMP + H+ + Phosphatidylserine (14-methyl-pentadecanoyl, iso-C16) in the cytosol. isohexadecanoyl-CDPdiacylglycerol-serine O-phosphatidyltransferase (EC 2.7.8.8), encoded by Bacillus_wiedmannii_BAG5X2_1__.RAST.CDS.3846 or Bacillus_wiedmannii_BAG5X2_1__.RAST.CDS.4290. MetaNetX MNXR28688.
- H+ + Phosphatidylserine (14-methyl-pentadecanoyl, iso-C16) → CO2 + Phosphatidylethanolamine (14-methyl-pentadecanoyl, iso-C16) in the cytosol. isohexadecanoyl-phosphatidylserine decarboxylase (EC 4.1.1.65), encoded by Bacillus_wiedmannii_BAG5X2_1__.RAST.CDS.566. MetaNetX MNXR28694.
- Glycerol 3-phosphate + fa11coa, Iso-C17:0 CoA Isoheptadecanoyl-CoA → 1-isoheptadecanoyl-sn-glycerol 3-phosphate (15-methyl-hexadecanoyl, iso-C17) + CoA in the cytosol. isoheptadecanoyl-glycerol-3-phosphate O-acyltransferase (EC 2.3.1.15), encoded by Bacillus_wiedmannii_BAG5X2_1__.RAST.CDS.1126 and Bacillus_wiedmannii_BAG5X2_1__.RAST.CDS.1468. MetaNetX MNXR28662.
- 1-isoheptadecanoyl-sn-glycerol 3-phosphate (15-methyl-hexadecanoyl, iso-C17) + fa11coa, Iso-C17:0 CoA Isoheptadecanoyl-CoA → CoA + 1,2-diisoheptadecanoyl-sn-glycerol 3-phosphate (15-methyl-hexadecanoyl, iso-C17) in the cytosol. isoheptadecanoyl-1-acylglycerol-3-phosphate O-acyltransferase (EC 2.3.1.51), encoded by Bacillus_wiedmannii_BAG5X2_1__.RAST.CDS.2967 or Bacillus_wiedmannii_BAG5X2_1__.RAST.CDS.5850. MetaNetX MNXR28672.
- CTP + H+ + 1,2-diisoheptadecanoyl-sn-glycerol 3-phosphate (15-methyl-hexadecanoyl, iso-C17) → CDP-1,2-diisoheptadecanoylglycerol (15-methyl-hexadecanoyl, iso-C17) + Diphosphate in the cytosol. isoheptadecanoyl-phosphatidate cytidylyltransferase (EC 2.7.7.41), encoded by Bacillus_wiedmannii_BAG5X2_1__.RAST.CDS.1157. MetaNetX MNXR80501.
- CDP-1,2-diisoheptadecanoylglycerol (15-methyl-hexadecanoyl, iso-C17) + Glycerol 3-phosphate → CMP + H+ + Phosphatidylglycerophosphate (15-methyl-hexadecanoyl, iso-C17) in the cytosol. isoheptadecanoyl-CDPdiacylglycerolsn-glycerol-3-phosphate 3-phosphatidyltransferase (EC 2.7.8.5), encoded by Bacillus_wiedmannii_BAG5X2_1__.RAST.CDS.1197. MetaNetX MNXR28716.
- H2O + Phosphatidylglycerophosphate (15-methyl-hexadecanoyl, iso-C17) → Phosphatidylglycerol (15-methyl-hexadecanoyl, iso-C17) + phosphate in the cytosol. isoheptadecanoyl-Phosphatidylglycerophosphate phosphohydrolase (EC 3.1.3.27), encoded by Bacillus_wiedmannii_BAG5X2_1__.RAST.CDS.3973 or Bacillus_wiedmannii_BAG5X2_1__.RAST.CDS.2904 or Bacillus_wiedmannii_BAG5X2_1__.RAST.CDS.128. MetaNetX MNXR28722.
- CDP-1,2-diisoheptadecanoylglycerol (15-methyl-hexadecanoyl, iso-C17) + L-serine → CMP + H+ + Phosphatidylserine (15-methyl-hexadecanoyl, iso-C17) in the cytosol. isoheptadecanoyl-CDPdiacylglycerol-serine O-phosphatidyltransferase (EC 2.7.8.8), encoded by Bacillus_wiedmannii_BAG5X2_1__.RAST.CDS.3846 or Bacillus_wiedmannii_BAG5X2_1__.RAST.CDS.4290. MetaNetX MNXR28683.
- H+ + Phosphatidylserine (15-methyl-hexadecanoyl, iso-C17) → CO2 + Phosphatidylethanolamine (15-methyl-hexadecanoyl, iso-C17) in the cytosol. isoheptadecanoyl-phosphatidylserine decarboxylase (EC 4.1.1.65), encoded by Bacillus_wiedmannii_BAG5X2_1__.RAST.CDS.566. MetaNetX MNXR28689.
- CTP + Glycerol 3-phosphate + H+ → CDPglycerol + Diphosphate in the cytosol. glycerol-3-phosphate cytidylyltransferase (EC 2.7.7.39), encoded by Bacillus_wiedmannii_BAG5X2_1__.RAST.CDS.5235. MetaNetX MNXR99874.
- Glycerol 3-phosphate + NAD+ ⇌ Dihydroxyacetone phosphate + H+ + NADH in the cytosol. Glycerol-3-Phosphate Dehydrogenase (NAD) (EC 1.1.1.94), encoded by Bacillus_wiedmannii_BAG5X2_1__.RAST.CDS.3757. MetaNetX MNXR2438.
- Dihydroxyacetone phosphate + H2O → glycerone + phosphate in the cytosol. Alkaline Phosphatase (EC 3.1.3.1), encoded by Bacillus_wiedmannii_BAG5X2_1__.RAST.CDS.2152 or Bacillus_wiedmannii_BAG5X2_1__.RAST.CDS.557. MetaNetX MNXR662.
- ATP + glycerone → ADP + Dihydroxyacetone phosphate + H+ in the cytosol. dihydroxyacetone kinase (EC 2.7.1.29), encoded by Bacillus_wiedmannii_BAG5X2_1__.RAST.CDS.4278. MetaNetX MNXR1537.
- Glycerol 3-phosphate + NADP+ → Dihydroxyacetone phosphate + H+ + NADPH in the cytosol. glycerol-3-phosphate dehydrogenase (NADP) (EC 1.1.1.94), encoded by Bacillus_wiedmannii_BAG5X2_1__.RAST.CDS.3757. Rhea 11099; KEGG R00844; MetaNetX MNXR99877.
- Glycerol 3-phosphate + Ubiquinone-8 → Dihydroxyacetone phosphate + Ubiquinol-8 in the cytosol. glycerol-3-phosphate dehydrogenase (ubiquinone-8) (EC 1.1.99.5), encoded by Bacillus_wiedmannii_BAG5X2_1__.RAST.CDS.4204. MetaNetX MNXR69074.
- Glycerol 3-phosphate + Menaquinone 8 → Dihydroxyacetone phosphate + Menaquinol 8 in the cytosol. glycerol-3-phosphate dehydrogenase (menaquinone-8) (EC 1.1.99.5), encoded by Bacillus_wiedmannii_BAG5X2_1__.RAST.CDS.4204. MetaNetX MNXR26706.
- 2-Demethylmenaquinone 8 + Glycerol 3-phosphate → 2-Demethylmenaquinol 8 + Dihydroxyacetone phosphate in the cytosol. glycerol-3-phosphate dehydrogenase (demethylmenaquinone-8) (EC 1.1.99.5), encoded by Bacillus_wiedmannii_BAG5X2_1__.RAST.CDS.4204. MetaNetX MNXR69075.
- FAD + Glycerol 3-phosphate → Dihydroxyacetone phosphate + FADH2 in the cytosol. glycerol 3 phosphate dehydrogenase FAD irreversible, encoded by Bacillus_wiedmannii_BAG5X2_1__.RAST.CDS.4204.
- CDP-1,2-ditetradecanoylglycerol + L-serine → CMP + H+ + phosphatidylserine (ditetradecanoyl, n-C14:0) in the cytosol. Phosphatidylserine syntase (n-C14:0) (EC 2.7.8.8), encoded by Bacillus_wiedmannii_BAG5X2_1__.RAST.CDS.3846 or Bacillus_wiedmannii_BAG5X2_1__.RAST.CDS.4290. MetaNetX MNXR69813.
- H+ + phosphatidylserine (ditetradecanoyl, n-C14:0) → CO2 + phosphatidylethanolamine (ditetradecanoyl, n-C14:0) in the cytosol. Phosphatidylserine decarboxylase (n-C14:0) (EC 4.1.1.65), encoded by Bacillus_wiedmannii_BAG5X2_1__.RAST.CDS.566. MetaNetX MNXR69802.
- 1,2-Dianteisopentadecanoyl-sn-glycerol + UDPglucose ⇌ H+ + Monoglucosyl-1,2 dianteisopentadecanoylglycerol + UDP in the cytosol. anteisopentadecanoyl-UDP-glucosyltransferase (monoglucosyl), encoded by Bacillus_wiedmannii_BAG5X2_1__.RAST.CDS.4759. MetaNetX MNXR80532.
- Monoglucosyl-1,2 dianteisopentadecanoylglycerol + UDPglucose ⇌ Diglucosyl-1,2 dianteisopentadecanoylglycerol + H+ + UDP in the cytosol. anteisopentadecanoyl-UDP-glucosyltransferase (diglucosyl), encoded by Bacillus_wiedmannii_BAG5X2_1__.RAST.CDS.4759. MetaNetX MNXR80523.
- Acetyl-CoA + H2O + 2,3,4,5-Tetrahydrodipicolinate ⇌ N Acetyl L 2 amino 6 oxopimelate + CoA in the cytosol. apolipoprotein N acyl transferase (EC 2.3.1.-), encoded by 1053191.3.952.peg. MetaNetX MNXR7835.
- ATP + CoA + Pimelate → AMP + Pimeloyl-CoA + Diphosphate in the cytosol. 6-carboxyhexanoate-CoA ligase (EC 6.2.1.14), no gene assigned. MetaNetX MNXR1141.
- 1,2-Diacyl-sn-glycerol (didodecanoyl, n-C12:0) + ATP → ADP + H+ + 1,2-didodecanoyl-sn-glycerol 3-phosphate in the cytosol. diacylglycerol kinase (n-C12:0) (EC 2.7.1.107), encoded by Bacillus_wiedmannii_BAG5X2_1__.RAST.CDS.602. MetaNetX MNXR94179.
- 1,2-Diacyl-sn-glycerol (ditetradecanoyl, n-C14:0) + ATP → ADP + H+ + 1,2-ditetradecanoyl-sn-glycerol 3-phosphate in the cytosol. diacylglycerol kinase (n-C14:0) (EC 2.7.1.107), encoded by Bacillus_wiedmannii_BAG5X2_1__.RAST.CDS.602. MetaNetX MNXR94180.
- 1,2-Diacyl-sn-glycerol (ditetradec-7-enoyl, n-C14:1) + ATP → ADP + H+ + 1,2-ditetradec-7-enoyl-sn-glycerol 3-phosphate in the cytosol. diacylglycerol kinase (n-C14:1) (EC 2.7.1.107), encoded by Bacillus_wiedmannii_BAG5X2_1__.RAST.CDS.602. MetaNetX MNXR94181.
- 1,2-Diacyl-sn-glycerol (dihexadecanoyl, n-C16:0) + ATP → ADP + H+ + 1,2-dihexadecanoyl-sn-glycerol 3-phosphate in the cytosol. diacylglycerol kinase (n-C16:0) (EC 2.7.1.107), encoded by Bacillus_wiedmannii_BAG5X2_1__.RAST.CDS.602. MetaNetX MNXR82117.
- 1,2-Diacyl-sn-glycerol (dihexadec-9-enoyl, n-C16:1) + ATP → ADP + H+ + 1,2-dihexadec-9-enoyl-sn-glycerol 3-phosphate in the cytosol. diacylglycerol kinase (n-C16:1) (EC 2.7.1.107), encoded by Bacillus_wiedmannii_BAG5X2_1__.RAST.CDS.602. MetaNetX MNXR94182.
- 1,2-Diacyl-sn-glycerol (dioctadecanoyl, n-C18:0) + ATP → ADP + H+ + 1,2-dioctadecanoyl-sn-glycerol 3-phosphate in the cytosol. diacylglycerol kinase (n-C18:0) (EC 2.7.1.107), encoded by Bacillus_wiedmannii_BAG5X2_1__.RAST.CDS.602. MetaNetX MNXR94183.
- 1,2-Diacyl-sn-glycerol (dioctadec-11-enoyl, n-C18:1) + ATP → ADP + H+ + 1,2-dioctadec-11-enoyl-sn-glycerol 3-phosphate in the cytosol. diacylglycerol kinase (n-C18:1) (EC 2.7.1.107), encoded by Bacillus_wiedmannii_BAG5X2_1__.RAST.CDS.602. MetaNetX MNXR94184.
- sn-Glycero-3-phosphocholine + H2O → Choline + Glycerol 3-phosphate + H+ in the cytosol. Glycerophosphodiester Phosphodiesterase (Glycerophosphocholine) (EC 3.1.4.2, 3.1.4.46), encoded by (Bacillus_wiedmannii_BAG5X2_1__.RAST.CDS.805 or Bacillus_wiedmannii_BAG5X2_1__.RAST.CDS.4682 or Bacillus_wiedmannii_BAG5X2_1__.RAST.CDS.5126) or (Bacillus_wiedmannii_BAG5X2_1__.RAST.CDS.2488 or Bacillus_wiedmannii_BAG5X2_1__.RAST.CDS.1596). Rhea 16064; KEGG R01030; MetaNetX MNXR100410.
- 1,2-Dianteisoheptadecanoyl-sn-glycerol + ATP → ADP + H+ + 1,2-dianteisoheptadecanoyl-sn-glycerol 3-phosphate (14-methyl-hexadecanoyl, anteiso-C17) in the cytosol. anteisoheptadecanoyl-Diacylglycerol kinase (EC 2.7.1.107), encoded by Bacillus_wiedmannii_BAG5X2_1__.RAST.CDS.602. MetaNetX MNXR28711.
- 1,2-Dianteisopentadecanoyl-sn-glycerol + ATP → ADP + H+ + 1,2-dianteisopentadecanoyl-sn-glycerol 3-phosphate (12-methyl-tetradecanoyl, anteiso-C15) in the cytosol. anteisopentadecanoyl-Diacylglycerol kinase (EC 2.7.1.107), encoded by Bacillus_wiedmannii_BAG5X2_1__.RAST.CDS.602. MetaNetX MNXR28714.
- 1,2-Diisoheptadecanoyl-sn-glycerol + ATP → ADP + H+ + 1,2-diisoheptadecanoyl-sn-glycerol 3-phosphate (15-methyl-hexadecanoyl, iso-C17) in the cytosol. isoheptadecanoyl-Diacylglycerol kinase (EC 2.7.1.107), encoded by Bacillus_wiedmannii_BAG5X2_1__.RAST.CDS.602. MetaNetX MNXR28710.
- 1,2-Diisohexadecanoyl-sn-glycerol + ATP → ADP + H+ + 1,2-diisohexadecanoyl-sn-glycerol 3-phosphate (14-methyl-pentadecanoyl, iso-C16) in the cytosol. isohexadecanoyl-Diacylglycerol kinase (EC 2.7.1.107), encoded by Bacillus_wiedmannii_BAG5X2_1__.RAST.CDS.602. MetaNetX MNXR28715.
- 1,2-Diisopentadecanoyl-sn-glycerol + ATP → ADP + H+ + 1,2-diisopentadecanoyl-sn-glycerol 3-phosphate (13-methyl-tetradecanoyl, iso-C15) in the cytosol. isopentadecanoyl-Diacylglycerol kinase (EC 2.7.1.107), encoded by Bacillus_wiedmannii_BAG5X2_1__.RAST.CDS.602. MetaNetX MNXR28713.
- 1,2-Diisotetradecanoyl-sn-glycerol + ATP → ADP + H+ + 1,2-diisotetradecanoyl-sn-glycerol 3-phosphate (12-methyl-tridecanoyl, iso-C14) in the cytosol. isotetradecanoyl-Diacylglycerol kinase (EC 2.7.1.107), encoded by Bacillus_wiedmannii_BAG5X2_1__.RAST.CDS.602. MetaNetX MNXR28712.
- 1-Acyl-sn-glycero-3-phosphoethanolamine (n-C12:0) + H2O → laurate + sn-Glycero-3-phosphoethanolamine + H+ in the cytosol. Lysophospholipase L1 (2-acylglycerophosphoethanolamine, n-C12:0) (EC 3.1.1.5), encoded by Bacillus_wiedmannii_BAG5X2_1__.RAST.CDS.130 or Bacillus_wiedmannii_BAG5X2_1__.RAST.CDS.3452. MetaNetX MNXR94194.
- sn-Glycero-3-phosphoethanolamine + H2O → Ethanolamine + Glycerol 3-phosphate + H+ in the cytosol. Glycerophosphodiester phosphodiesterase (Glycerophosphoethanolamine) (EC 3.1.4.46), encoded by (Bacillus_wiedmannii_BAG5X2_1__.RAST.CDS.4682 or Bacillus_wiedmannii_BAG5X2_1__.RAST.CDS.5126 or Bacillus_wiedmannii_BAG5X2_1__.RAST.CDS.805) or (Bacillus_wiedmannii_BAG5X2_1__.RAST.CDS.2488 or Bacillus_wiedmannii_BAG5X2_1__.RAST.CDS.1596). MetaNetX MNXR2803.
- 1-Acyl-sn-glycero-3-phosphoethanolamine (n-C14:0) + H2O → sn-Glycero-3-phosphoethanolamine + H+ + tetradecanoate (n-C14:0) in the cytosol. Lysophospholipase L1 (2-acylglycerophosphoethanolamine, n-C14:0) (EC 3.1.1.5), encoded by Bacillus_wiedmannii_BAG5X2_1__.RAST.CDS.3452 or Bacillus_wiedmannii_BAG5X2_1__.RAST.CDS.130. MetaNetX MNXR3277.
- 1-Acyl-sn-glycero-3-phosphoethanolamine (n-C14:1) + H2O → sn-Glycero-3-phosphoethanolamine + H+ + tetradecenoate (n-C14:1) in the cytosol. Lysophospholipase L1 (2-acylglycerophosphoethanolamine, n-C14:1) (EC 3.1.1.5), encoded by Bacillus_wiedmannii_BAG5X2_1__.RAST.CDS.3452 or Bacillus_wiedmannii_BAG5X2_1__.RAST.CDS.130. MetaNetX MNXR94195.
- 1-Acyl-sn-glycero-3-phosphoethanolamine (n-C16:0) + H2O → sn-Glycero-3-phosphoethanolamine + H+ + Hexadecanoate (n-C16:0) in the cytosol. Lysophospholipase L1 (2-acylglycerophosphoethanolamine, n-C16:0) (EC 3.1.1.5), encoded by Bacillus_wiedmannii_BAG5X2_1__.RAST.CDS.3452 or Bacillus_wiedmannii_BAG5X2_1__.RAST.CDS.130. MetaNetX MNXR3279.
- 1-Acyl-sn-glycero-3-phosphoethanolamine (n-C16:1) + H2O → sn-Glycero-3-phosphoethanolamine + H+ + Hexadecenoate (n-C16:1) in the cytosol. Lysophospholipase L1 (2-acylglycerophosphoethanolamine, n-C16:1) (EC 3.1.1.5), encoded by Bacillus_wiedmannii_BAG5X2_1__.RAST.CDS.3452 or Bacillus_wiedmannii_BAG5X2_1__.RAST.CDS.130. MetaNetX MNXR94196.
- 1-Acyl-sn-glycero-3-phosphoethanolamine (n-C18:0) + H2O → sn-Glycero-3-phosphoethanolamine + H+ + octadecanoate (n-C18:0) in the cytosol. Lysophospholipase L1 (2-acylglycerophosphoethanolamine, n-C18:0) (EC 3.1.1.5), encoded by Bacillus_wiedmannii_BAG5X2_1__.RAST.CDS.3452 or Bacillus_wiedmannii_BAG5X2_1__.RAST.CDS.130. MetaNetX MNXR80382.
- 1-Acyl-sn-glycero-3-phosphoethanolamine (n-C18:1) + H2O → sn-Glycero-3-phosphoethanolamine + H+ + octadecenoate (n-C18:1) in the cytosol. Lysophospholipase L1 (2-acylglycerophosphoethanolamine, n-C18:1) (EC 3.1.1.5), encoded by Bacillus_wiedmannii_BAG5X2_1__.RAST.CDS.3452 or Bacillus_wiedmannii_BAG5X2_1__.RAST.CDS.130. MetaNetX MNXR80383.
- 1-Acyl-sn-glycero-3-phosphoglycerol (n-C12:0) + H2O → laurate + Glycerophosphoglycerol + H+ in the cytosol. Lysophospholipase L1 (2-acylglycerophosphoglycerol, n-C12:0) (EC 3.1.1.5), encoded by Bacillus_wiedmannii_BAG5X2_1__.RAST.CDS.130 or Bacillus_wiedmannii_BAG5X2_1__.RAST.CDS.3452. MetaNetX MNXR94197.
- Glycerophosphoglycerol + H2O → Glycerol 3-phosphate + Glycerol + H+ in the cytosol. Glycerophosphodiester phosphodiesterase (Glycerophosphoglycerol) (EC 3.1.4.46), encoded by (Bacillus_wiedmannii_BAG5X2_1__.RAST.CDS.805 or Bacillus_wiedmannii_BAG5X2_1__.RAST.CDS.4682 or Bacillus_wiedmannii_BAG5X2_1__.RAST.CDS.5126) or (Bacillus_wiedmannii_BAG5X2_1__.RAST.CDS.2488 or Bacillus_wiedmannii_BAG5X2_1__.RAST.CDS.1596). MetaNetX MNXR69183.
- 1-Acyl-sn-glycero-3-phosphoglycerol (n-C14:0) + H2O → Glycerophosphoglycerol + H+ + tetradecanoate (n-C14:0) in the cytosol. Lysophospholipase L1 (2-acylglycerophosphoglycerol, n-C14:0) (EC 3.1.1.5), encoded by Bacillus_wiedmannii_BAG5X2_1__.RAST.CDS.3452 or Bacillus_wiedmannii_BAG5X2_1__.RAST.CDS.130. MetaNetX MNXR94198.
- 1-Acyl-sn-glycero-3-phosphoglycerol (n-C14:1) + H2O → Glycerophosphoglycerol + H+ + tetradecenoate (n-C14:1) in the cytosol. Lysophospholipase L1 (2-acylglycerophosphoglycerol, n-C14:1) (EC 3.1.1.5), encoded by Bacillus_wiedmannii_BAG5X2_1__.RAST.CDS.130 or Bacillus_wiedmannii_BAG5X2_1__.RAST.CDS.3452. MetaNetX MNXR94199.
- 1-Acyl-sn-glycero-3-phosphoglycerol (n-C16:0) + H2O → Glycerophosphoglycerol + H+ + Hexadecanoate (n-C16:0) in the cytosol. Lysophospholipase L1 (2-acylglycerophosphoglycerol, n-C16:0) (EC 3.1.1.5), encoded by Bacillus_wiedmannii_BAG5X2_1__.RAST.CDS.130 or Bacillus_wiedmannii_BAG5X2_1__.RAST.CDS.3452. MetaNetX MNXR94200.
- 1-Acyl-sn-glycero-3-phosphoglycerol (n-C16:1) + H2O → Glycerophosphoglycerol + H+ + Hexadecenoate (n-C16:1) in the cytosol. Lysophospholipase L1 (2-acylglycerophosphoglycerol, n-C16:1) (EC 3.1.1.5), encoded by Bacillus_wiedmannii_BAG5X2_1__.RAST.CDS.3452 or Bacillus_wiedmannii_BAG5X2_1__.RAST.CDS.130. MetaNetX MNXR94201.
- 1-Acyl-sn-glycero-3-phosphoglycerol (n-C18:0) + H2O → Glycerophosphoglycerol + H+ + octadecanoate (n-C18:0) in the cytosol. Lysophospholipase L1 (2-acylglycerophosphoglycerol, n-C18:0) (EC 3.1.1.5), encoded by Bacillus_wiedmannii_BAG5X2_1__.RAST.CDS.3452 or Bacillus_wiedmannii_BAG5X2_1__.RAST.CDS.130. MetaNetX MNXR94202.
- 1-Acyl-sn-glycero-3-phosphoglycerol (n-C18:1) + H2O → Glycerophosphoglycerol + H+ + octadecenoate (n-C18:1) in the cytosol. Lysophospholipase L1 (2-acylglycerophosphoglycerol, n-C18:1) (EC 3.1.1.5), encoded by Bacillus_wiedmannii_BAG5X2_1__.RAST.CDS.130 or Bacillus_wiedmannii_BAG5X2_1__.RAST.CDS.3452. MetaNetX MNXR69346.
- 2-dodecanoyl-sn-glycerol 3-phosphate + H2O → laurate + Glycerol 3-phosphate + 2 H+ in the cytosol. Lysophospholipase L2 (2-acylglycerophosphotidate, n-C12:0) (EC 3.1.1.5), encoded by Bacillus_wiedmannii_BAG5X2_1__.RAST.CDS.3452 or Bacillus_wiedmannii_BAG5X2_1__.RAST.CDS.130. MetaNetX MNXR69347.
- 2-tetradecanoyl-sn-glycerol 3-phosphate + H2O → Glycerol 3-phosphate + 2 H+ + tetradecanoate (n-C14:0) in the cytosol. Lysophospholipase L2 (2-acylglycerophosphotidate, n-C14:0) (EC 3.1.1.5), encoded by Bacillus_wiedmannii_BAG5X2_1__.RAST.CDS.130 or Bacillus_wiedmannii_BAG5X2_1__.RAST.CDS.3452. MetaNetX MNXR69348.
- 2-tetradec-7-enoyl-sn-glycerol 3-phosphate + H2O → Glycerol 3-phosphate + 2 H+ + tetradecenoate (n-C14:1) in the cytosol. Lysophospholipase L2 (2-acylglycerophosphotidate, n-C14:1) (EC 3.1.1.5), encoded by Bacillus_wiedmannii_BAG5X2_1__.RAST.CDS.3452 or Bacillus_wiedmannii_BAG5X2_1__.RAST.CDS.130. MetaNetX MNXR69349.
- 2-hexadecanoyl-sn-glycerol 3-phosphate + H2O → Glycerol 3-phosphate + 2 H+ + Hexadecanoate (n-C16:0) in the cytosol. Lysophospholipase L2 (2-acylglycerophosphotidate, n-C16:0) (EC 3.1.1.5), encoded by Bacillus_wiedmannii_BAG5X2_1__.RAST.CDS.130 or Bacillus_wiedmannii_BAG5X2_1__.RAST.CDS.3452. MetaNetX MNXR83224.
- 2-hexadec-9-enoyl-sn-glycerol 3-phosphate + H2O → Glycerol 3-phosphate + 2 H+ + Hexadecenoate (n-C16:1) in the cytosol. Lysophospholipase L2 (2-acylglycerophosphotidate, n-C16:1) (EC 3.1.1.5), encoded by Bacillus_wiedmannii_BAG5X2_1__.RAST.CDS.130 or Bacillus_wiedmannii_BAG5X2_1__.RAST.CDS.3452. MetaNetX MNXR80385.
- 2-octadecanoyl-sn-glycerol 3-phosphate + H2O → Glycerol 3-phosphate + 2 H+ + octadecanoate (n-C18:0) in the cytosol. Lysophospholipase L2 (2-acylglycerophosphotidate, n-C18:0) (EC 3.1.1.5), encoded by Bacillus_wiedmannii_BAG5X2_1__.RAST.CDS.3452 or Bacillus_wiedmannii_BAG5X2_1__.RAST.CDS.130. MetaNetX MNXR83225.
- 2-octadec-11-enoyl-sn-glycerol 3-phosphate + H2O → Glycerol 3-phosphate + 2 H+ + octadecenoate (n-C18:1) in the cytosol. Lysophospholipase L2 (2-acylglycerophosphotidate, n-C18:1) (EC 3.1.1.5), encoded by Bacillus_wiedmannii_BAG5X2_1__.RAST.CDS.130 or Bacillus_wiedmannii_BAG5X2_1__.RAST.CDS.3452. MetaNetX MNXR69352.
- 2-Acyl-sn-glycero-3-phosphoethanolamine (n-C12:0) + H2O → laurate + sn-Glycero-3-phosphoethanolamine + H+ in the cytosol. Lysophospholipase L2 (2-acylglycerophosphoethanolamine, n-C12:0) (EC 3.1.1.5), encoded by Bacillus_wiedmannii_BAG5X2_1__.RAST.CDS.130 or Bacillus_wiedmannii_BAG5X2_1__.RAST.CDS.3452. MetaNetX MNXR94217.
- 2-Acyl-sn-glycero-3-phosphoethanolamine (n-C14:0) + H2O → sn-Glycero-3-phosphoethanolamine + H+ + tetradecanoate (n-C14:0) in the cytosol. Lysophospholipase L2 (2-acylglycerophosphoethanolamine, n-C14:0) (EC 3.1.1.5), encoded by Bacillus_wiedmannii_BAG5X2_1__.RAST.CDS.130 or Bacillus_wiedmannii_BAG5X2_1__.RAST.CDS.3452. MetaNetX MNXR3312.
- 2-Acyl-sn-glycero-3-phosphoethanolamine (n-C14:1) + H2O → sn-Glycero-3-phosphoethanolamine + H+ + tetradecenoate (n-C14:1) in the cytosol. Lysophospholipase L2 (2-acylglycerophosphoethanolamine, n-C14:1) (EC 3.1.1.5), encoded by Bacillus_wiedmannii_BAG5X2_1__.RAST.CDS.130 or Bacillus_wiedmannii_BAG5X2_1__.RAST.CDS.3452. MetaNetX MNXR94218.
- 2-Acyl-sn-glycero-3-phosphoethanolamine (n-C16:0) + H2O → sn-Glycero-3-phosphoethanolamine + H+ + Hexadecanoate (n-C16:0) in the cytosol. Lysophospholipase L2 (2-acylglycerophosphoethanolamine, n-C16:0) (EC 3.1.1.5), encoded by Bacillus_wiedmannii_BAG5X2_1__.RAST.CDS.3452 or Bacillus_wiedmannii_BAG5X2_1__.RAST.CDS.130. MetaNetX MNXR69370.
- 2-Acyl-sn-glycero-3-phosphoethanolamine (n-C16:1) + H2O → sn-Glycero-3-phosphoethanolamine + H+ + Hexadecenoate (n-C16:1) in the cytosol. Lysophospholipase L2 (2-acylglycerophosphoethanolamine, n-C16:1) (EC 3.1.1.5), encoded by Bacillus_wiedmannii_BAG5X2_1__.RAST.CDS.3452 or Bacillus_wiedmannii_BAG5X2_1__.RAST.CDS.130. MetaNetX MNXR94219.
- 2-Acyl-sn-glycero-3-phosphoethanolamine (n-C18:0) + H2O → sn-Glycero-3-phosphoethanolamine + H+ + octadecanoate (n-C18:0) in the cytosol. Lysophospholipase L2 (2-acylglycerophosphoethanolamine, n-C18:0) (EC 3.1.1.5), encoded by Bacillus_wiedmannii_BAG5X2_1__.RAST.CDS.3452 or Bacillus_wiedmannii_BAG5X2_1__.RAST.CDS.130. MetaNetX MNXR69371.
- 2-Acyl-sn-glycero-3-phosphoethanolamine (n-C18:1) + H2O → sn-Glycero-3-phosphoethanolamine + H+ + octadecenoate (n-C18:1) in the cytosol. Lysophospholipase L2 (2-acylglycerophosphoethanolamine, n-C18:1) (EC 3.1.1.5), encoded by Bacillus_wiedmannii_BAG5X2_1__.RAST.CDS.3452 or Bacillus_wiedmannii_BAG5X2_1__.RAST.CDS.130. MetaNetX MNXR94220.
- 2-Acyl-sn-glycero-3-phosphoglycerol (n-C12:0) + H2O → laurate + Glycerophosphoglycerol + H+ in the cytosol. Lysophospholipase L2 (2-acylglycerophosphoglycerol, n-C12:0) (EC 3.1.1.5), encoded by Bacillus_wiedmannii_BAG5X2_1__.RAST.CDS.130 or Bacillus_wiedmannii_BAG5X2_1__.RAST.CDS.3452. MetaNetX MNXR94221.
- 2-Acyl-sn-glycero-3-phosphoglycerol (n-C14:0) + H2O → Glycerophosphoglycerol + H+ + tetradecanoate (n-C14:0) in the cytosol. Lysophospholipase L2 (2-acylglycerophosphoglycerol, n-C14:0) (EC 3.1.1.5), encoded by Bacillus_wiedmannii_BAG5X2_1__.RAST.CDS.3452 or Bacillus_wiedmannii_BAG5X2_1__.RAST.CDS.130. MetaNetX MNXR94222.
- 2-Acyl-sn-glycero-3-phosphoglycerol (n-C14:1) + H2O → Glycerophosphoglycerol + H+ + tetradecenoate (n-C14:1) in the cytosol. Lysophospholipase L2 (2-acylglycerophosphoglycerol, n-C14:1) (EC 3.1.1.5), encoded by Bacillus_wiedmannii_BAG5X2_1__.RAST.CDS.3452 or Bacillus_wiedmannii_BAG5X2_1__.RAST.CDS.130. MetaNetX MNXR94223.
- 2-Acyl-sn-glycero-3-phosphoglycerol (n-C16:0) + H2O → Glycerophosphoglycerol + H+ + Hexadecanoate (n-C16:0) in the cytosol. Lysophospholipase L2 (2-acylglycerophosphoglycerol, n-C16:0) (EC 3.1.1.5), encoded by Bacillus_wiedmannii_BAG5X2_1__.RAST.CDS.130 or Bacillus_wiedmannii_BAG5X2_1__.RAST.CDS.3452. MetaNetX MNXR94224.
- 2-Acyl-sn-glycero-3-phosphoglycerol (n-C16:1) + H2O → Glycerophosphoglycerol + H+ + Hexadecenoate (n-C16:1) in the cytosol. Lysophospholipase L2 (2-acylglycerophosphoglycerol, n-C16:1) (EC 3.1.1.5), encoded by Bacillus_wiedmannii_BAG5X2_1__.RAST.CDS.130 or Bacillus_wiedmannii_BAG5X2_1__.RAST.CDS.3452. MetaNetX MNXR94225.
- 2-Acyl-sn-glycero-3-phosphoglycerol (n-C18:0) + H2O → Glycerophosphoglycerol + H+ + octadecanoate (n-C18:0) in the cytosol. Lysophospholipase L2 (2-acylglycerophosphoglycerol, n-C18:0) (EC 3.1.1.5), encoded by Bacillus_wiedmannii_BAG5X2_1__.RAST.CDS.3452 or Bacillus_wiedmannii_BAG5X2_1__.RAST.CDS.130. MetaNetX MNXR94226.
- 2-Acyl-sn-glycero-3-phosphoglycerol (n-C18:1) + H2O → Glycerophosphoglycerol + H+ + octadecenoate (n-C18:1) in the cytosol. Lysophospholipase L2 (2-acylglycerophosphoglycerol, n-C18:1) (EC 3.1.1.5), encoded by Bacillus_wiedmannii_BAG5X2_1__.RAST.CDS.130 or Bacillus_wiedmannii_BAG5X2_1__.RAST.CDS.3452. MetaNetX MNXR94227.